A KEGG organism pathway
Organism: Porphyrobacter sp. HT-58-2 (Prokaryotes > Bacteria > Alphaproteobacteria > Porphyrobacter)
The steps and any description are KEGG's general ones. This genome's genes are matched to them by orthology.

Reactions:
  6-Dehydro-D-glucose => D-Glucose. D-Glucose + NADP+ <=> 6-Dehydro-D-glucose + NADPH + H+ (R12997, EC 1.1.1.432). Catalysed by 6-dehydroglucose reductase: CHX26_06500.
  (2R)-3-Sulfolactate <=> 3-Sulfopyruvate. (2R)-3-Sulfolactate + NAD+ <=> 3-Sulfopyruvate + NADH + H+ (R07136, EC 1.1.1.37). Catalysed by malate dehydrogenase: mdh (CHX26_12485).

Other genes on the map:
  CHX26_06490: alpha-glucosidase [K15922; EC 3.2.1.199]
  CHX26_06505: alkanesulfonate monooxygenase [K26058; EC 1.14.14.181]

This pathway is Sulfoquinovose metabolism - Porphyrobacter sp. HT-58-2.
KEGG pathway phz00566
